One subsystem of Brevibacillus_laterosporus_GI-9_SEED_model (opencobra/COBRA.papers), a genome-scale metabolic model of Brevibacillus laterosporus: 58 reactions and 48 genes.
The model file names no subsystems; reactions are grouped by the subsystem or pathway that their identifiers have in BiGG, VMH, KEGG or MetaCyc, so a group may be only a fragment of its pathway.

1. ATP:CMP phosphotransferase, EC 2.7.4.14, 2.7.4.25
   ATP + CMP + H+ <=> ADP + CDP  (cytosol_0)
   Genes: BLGI_RS09695

2. 2'-Deoxycytidine diphosphate:oxidized-thioredoxin 2'-oxidoreductase, EC 1.17.4.1
   CDP + trdrd => H2O + dCDP + trdox  (cytosol_0)
   Genes: BLGI_RS02810 and BLGI_RS02815 and BLGI_RS02805

3. ATP dCDP phosphotransferase, EC 2.7.4.6
   ATP + dCDP <=> ADP + dCTP  (cytosol_0)
   Genes: BLGI_RS09335

4. dCTP:cytidine 5'-phosphotransferase, EC 2.7.1.48
   dCTP + Cytidine <=> CMP + H+ + dCDP  (cytosol_0)
   Genes: BLGI_RS20420

5. ATP dCMP phosphotransferase, EC 2.7.4.14, 2.7.4.25
   ATP + H+ + dCMP <=> ADP + dCDP  (cytosol_0)
   Genes: BLGI_RS09695

6. dCTP:uridine 5'-phosphotransferase, EC 2.7.1.48
   Uridine + dCTP <=> H+ + UMP + dCDP  (cytosol_0)
   Genes: BLGI_RS20420

7. dATP:uridine 5'-phosphotransferase, EC 2.7.1.48
   dATP + Uridine <=> H+ + UMP + dADP  (cytosol_0)
   Genes: BLGI_RS20420

8. dTTP:uridine 5'-phosphotransferase, EC 2.7.1.48
   Uridine + TTP <=> H+ + UMP + dTDP  (cytosol_0)
   Genes: BLGI_RS20420

9. Uridine 5'-monophosphate phosphohydrolase, EC 3.1.3.5
   H2O + UMP => Phosphate + Uridine  (cytosol_0)
   Genes: BLGI_RS01930 or BLGI_RS03425

10. UTP:uridine 5'-phosphotransferase, EC 2.7.1.48
   UTP + Uridine <=> UDP + H+ + UMP  (cytosol_0)
   Genes: BLGI_RS20420

11. dGTP:uridine 5'-phosphotransferase, EC 2.7.1.48
   dGTP + Uridine <=> H+ + UMP + dGDP  (cytosol_0)
   Genes: BLGI_RS20420

12. GTP:uridine 5'-phosphotransferase, EC 2.7.1.48
   GTP + Uridine <=> GDP + H+ + UMP  (cytosol_0)
   Genes: BLGI_RS20420

13. ATP:uridine 5'-phosphotransferase, EC 2.7.1.48
   ATP + Uridine <=> ADP + H+ + UMP  (cytosol_0)
   Genes: BLGI_RS20420

14. dUTP:uridine 5'-phosphotransferase, EC 2.7.1.48
   Uridine + dUTP <=> H+ + UMP + dUDP  (cytosol_0)
   Genes: BLGI_RS20420

15. ITP:uridine 5'-phosphotransferase, EC 2.7.1.48
   ITP + Uridine <=> H+ + IDP + UMP  (cytosol_0)
   Genes: BLGI_RS20420

16. ITP:cytidine 5'-phosphotransferase, EC 2.7.1.48
   ITP + Cytidine <=> CMP + H+ + IDP  (cytosol_0)
   Genes: BLGI_RS09695

17. ATP UMP phosphotransferase, EC 2.7.4.14, 2.7.4.22, 2.7.4.4
   ATP + UMP + H+ => UDP + ADP  (cytosol_0)
   Genes: unknown gene

18. dUTP:cytidine 5'-phosphotransferase, EC 2.7.1.48
   dUTP + Cytidine <=> CMP + H+ + dUDP  (cytosol_0)
   Genes: BLGI_RS20420

19. ATP dUDP phosphotransferase, EC 2.7.4.6
   ATP + dUDP <=> ADP + dUTP  (cytosol_0)
   Genes: BLGI_RS09335

20. dUTP nucleotidohydrolase, EC 3.6.1.19, 3.6.1.23
   H2O + dUTP => PPi + 2 H+ + dUMP  (cytosol_0)
   Genes: BLGI_RS08110

21. ATP:deoxyuridine 5'-phosphotransferase, EC 2.7.1.21
   ATP + Deoxyuridine <=> ADP + H+ + dUMP  (cytosol_0)
   Genes: BLGI_RS10870 or BLGI_RS03140

22. 2 Deoxyuridine 5 monophosphate phosphohydrolase, EC 3.1.3.5
   H2O + dUMP => Phosphate + Deoxyuridine  (cytosol_0)
   Genes: (BLGI_RS01930 or BLGI_RS03425) or BLGI_RS04485

23. deoxyuridine:orthophosphate 2-deoxy-D-ribosyltransferase, EC 2.4.2.1, 2.4.2.23, 2.4.2.3
   Phosphate + Deoxyuridine <=> Uracil + deoxyribose-1-phosphate  (cytosol_0)
   Genes: (BLGI_RS05510 or BLGI_RS18450 or BLGI_RS21590) or BLGI_RS16210

24. uracil hydro lyase adding D ribose 5 phosphatepseudouridine 5 phosphate forming, EC 3.2.-.-, 4.2.1.70
   Uracil + ribose-5-phosphate => H2O + Pseudouridine 5'-phosphate  (cytosol_0)
   Genes: (BLGI_RS19880 and BLGI_RS08140) or (unknown gene and BLGI_RS14490 and unknown gene and BLGI_RS09835 and unknown gene and (BLGI_RS16510 or BLGI_RS04790 or BLGI_RS10715 or BLGI_RS08925 or BLGI_RS12150))

25. UMP diphosphate phospho alpha D ribosyltransferase, EC 2.4.2.9
   Uracil + PRPP => PPi + H+ + UMP  (cytosol_0)
   Genes: BLGI_RS12155 and (BLGI_RS10925 or BLGI_RS12155)

26. Uridine phosphate alpha D ribosyltransferase, EC 2.4.2.2, 2.4.2.3
   Phosphate + Uridine <=> Uracil + Ribose 1-phosphate  (cytosol_0)
   Genes: BLGI_RS16210

27. Cytidine:orthophosphate alpha-D-ribosyltransferase, EC 2.4.2.2
   Phosphate + Cytidine <=> Cytosine + Ribose 1-phosphate  (cytosol_0)
   Genes: BLGI_RS16210

28. 5,10-Methylenetetrahydrofolate:dUMP C-methyltransferase, EC 2.1.1.45
   5-10-Methylenetetrahydrofolate + dUMP => dTMP + Dihydrofolate  (cytosol_0)
   Genes: BLGI_RS06100

29. Thymidylate 5'-phosphohydrolase, EC 3.1.3.35, 3.1.3.5
   H2O + dTMP => Phosphate + Thymidine  (cytosol_0)
   Genes: BLGI_RS01930 or BLGI_RS03425

30. ATP:thymidine 5'-phosphotransferase, EC 2.7.1.21
   ATP + Thymidine <=> ADP + H+ + dTMP  (cytosol_0)
   Genes: BLGI_RS10870 or BLGI_RS03140

31. ATP:dTMP phosphotransferase, EC 2.7.4.12, 2.7.4.13, 2.7.4.9
   ATP + H+ + dTMP <=> ADP + dTDP  (cytosol_0)
   Genes: BLGI_RS14550

32. dTTP:cytidine 5'-phosphotransferase, EC 2.7.1.48
   TTP + Cytidine <=> CMP + H+ + dTDP  (cytosol_0)
   Genes: BLGI_RS20420

33. ATP dTDP phosphotransferase, EC 2.7.4.6
   ATP + dTDP <=> ADP + TTP  (cytosol_0)
   Genes: BLGI_RS09335

34. dGTP:cytidine 5'-phosphotransferase, EC 2.7.1.48
   dGTP + Cytidine <=> CMP + H+ + dGDP  (cytosol_0)
   Genes: BLGI_RS20420

35. dATP:cytidine 5'-phosphotransferase, EC 2.7.1.48
   dATP + Cytidine <=> CMP + H+ + dADP  (cytosol_0)
   Genes: BLGI_RS20420

36. NADPH oxidized thioredoxin oxidoreductase, EC 1.6.4.5, 1.8.1.9
   NADPH + H+ + trdox <=> NADP + trdrd  (cytosol_0)
   Genes: BLGI_RS07775 or BLGI_RS09745 or BLGI_RS05745 or BLGI_RS05475 or BLGI_RS12110 or BLGI_RS06680

37. 2 Deoxyuridine 5 triphosphate oxydized thioredoxin 2 oxidoreductase, EC 1.17.4.2
   CTP + trdrd => H2O + dCTP + trdox  (cytosol_0)
   Genes: BLGI_RS14075

38. 2 Deoxyuridine 5 triphosphate oxydized thioredoxin 2 oxidoreductase, EC 1.17.4.2
   UTP + trdrd => H2O + dUTP + trdox  (cytosol_0)
   Genes: BLGI_RS14075

39. 2 Deoxyuridine 5 diphosphate oxidized thioredoxin 2 oxidoreductase, EC 1.17.4.1
   UDP + trdrd => H2O + dUDP + trdox  (cytosol_0)
   Genes: BLGI_RS02810 and BLGI_RS02805 and BLGI_RS02815

40. ATP CDP phosphotransferase, EC 2.7.4.6
   ATP + CDP <=> ADP + CTP  (cytosol_0)
   Genes: BLGI_RS09335

41. UTP:ammonia ligase(ADP-forming), EC 6.3.4.2
   ATP + NH3 + UTP <=> ADP + Phosphate + CTP + 2 H+  (cytosol_0)
   Genes: BLGI_RS10820

42. 2'-Deoxycytidine 5'-monophosphate phosphohydrolase, EC 3.1.3.-, 3.1.3.5
   H2O + dCMP => Phosphate + Deoxycytidine  (cytosol_0)
   Genes: BLGI_RS03425 or BLGI_RS01930

43. Deoxycytidine aminohydrolase, EC 3.5.4.14, 3.5.4.5
   H2O + H+ + Deoxycytidine => NH3 + Deoxyuridine  (cytosol_0)
   Genes: BLGI_RS13445

44. dCMP aminohydrolase, EC 3.5.4.12
   H2O + H+ + dCMP => NH3 + dUMP  (cytosol_0)
   Genes: BLGI_RS13790

45. Orotidine 5 phosphate diphosphate phospho alpha D ribosyl transferase, EC 2.4.2.10
   PRPP + Orotate => PPi + H+ + Orotidylic acid  (cytosol_0)
   Genes: BLGI_RS12190

46. orotidine 5 phosphate carboxy lyase UMP forming, EC 4.1.1.23
   H+ + Orotidylic acid => CO2 + UMP  (cytosol_0)
   Genes: BLGI_RS12185

47. (S)-Dihydroorotate amidohydrolase, EC 3.5.2.3
   H2O + S-Dihydroorotate <=> H+ + N-Carbamoyl-L-aspartate  (cytosol_0)
   Genes: BLGI_RS12170

48. 2',3'-Cyclic CMP 3'-nucleotidohydrolase, EC 3.1.4.16
   H2O + 2',3'-Cyclic CMP => H+ + 3'-CMP  (cytosol_0)
   Genes: BLGI_RS12510

49. Cytidine-5'-monophosphate phosphohydrolase, EC 3.1.3.5, 3.1.3.91
   H2O + CMP => Phosphate + Cytidine  (cytosol_0)
   Genes: BLGI_RS01930 or BLGI_RS03425

50. GTP:cytidine 5'-phosphotransferase, EC 2.7.1.-, 2.7.1.48
   GTP + Cytidine <=> GDP + CMP + H+  (cytosol_0)
   Genes: BLGI_RS20420

51. ATP:cytidine 5'-phosphotransferase, EC 2.7.1.-, 2.7.1.213, 2.7.1.48
   ATP + Cytidine <=> ADP + CMP + H+  (cytosol_0)
   Genes: BLGI_RS20420

52. UTP:cytidine 5'-phosphotransferase, EC 2.7.1.48
   UTP + Cytidine <=> UDP + CMP + H+  (cytosol_0)
   Genes: BLGI_RS20420

53. Cytidine aminohydrolase, EC 3.5.4.5
   H2O + H+ + Cytidine => NH3 + Uridine  (cytosol_0)
   Genes: BLGI_RS13445

54. 2',3'-Cyclic UMP 3'-nucleotidohydrolase, EC 3.1.4.16
   H2O + 2',3'-Cyclic UMP => H+ + 3'-UMP  (cytosol_0)
   Genes: BLGI_RS12510

55. hydrogen carbonate L glutamine amido ligase ADP forming carbamate phosphorylating, EC 6.3.5.5
   H2O + 2 ATP + L-Glutamine + H2CO3 => 2 ADP + Phosphate + L-Glutamate + 2 H+ + Carbamoylphosphate  (cytosol_0)
   Genes: (BLGI_RS12175 or BLGI_RS17635) and (BLGI_RS12180 or BLGI_RS17630)

56. Carbamoyl-phosphate:L-aspartate carbamoyltransferase, EC 2.1.3.2
   L-Aspartate + Carbamoylphosphate => Phosphate + H+ + N-Carbamoyl-L-aspartate  (cytosol_0)
   Genes: BLGI_RS12165

57. ATP UDP phosphotransferase, EC 2.7.4.6
   ATP + UDP <=> ADP + UTP  (cytosol_0)
   Genes: BLGI_RS09335

58. UTP L glutamine amido ligase ADP forming, EC 6.3.4.2
   H2O + ATP + L-Glutamine + UTP => ADP + Phosphate + L-Glutamate + CTP + 2 H+  (cytosol_0)
   Genes: BLGI_RS10820

Genes: BLGI_RS09695, BLGI_RS09335, BLGI_RS20420, BLGI_RS03425, BLGI_RS01930, BLGI_RS14075, BLGI_RS12185, BLGI_RS13790, BLGI_RS12190, BLGI_RS12170, BLGI_RS12510, BLGI_RS10870, BLGI_RS03140, BLGI_RS19880, BLGI_RS08140, BLGI_RS14490, BLGI_RS09835, BLGI_RS16510, BLGI_RS04790, BLGI_RS10715, BLGI_RS08925, BLGI_RS12150, BLGI_RS12155, BLGI_RS10925, BLGI_RS10820, BLGI_RS12165, BLGI_RS12175, BLGI_RS17635, BLGI_RS12180, BLGI_RS17630, BLGI_RS16210, BLGI_RS13445, BLGI_RS02810, BLGI_RS02815, BLGI_RS02805, BLGI_RS04485, BLGI_RS05510, BLGI_RS18450, BLGI_RS21590, BLGI_RS08110, BLGI_RS14550, BLGI_RS07775, BLGI_RS09745, BLGI_RS05745, BLGI_RS05475, BLGI_RS12110, BLGI_RS06680, BLGI_RS06100

Subsystem: Pyrimidine metabolism